Transport, extracellular in an organism or community that the file does not name
Subsystem of SRR9275431.asm1 (Gibbons-Lab/2021_microbiome_course_data), a genome-scale metabolic model of an organism or community that the file does not name. It holds 43 reactions and 32 genes.
The model file names no subsystems; reactions are grouped by the subsystem or pathway that their identifiers have in BiGG, VMH, KEGG or MetaCyc, so a group may be only a fragment of its pathway.

1. L arabinitol transport via passive diffusion
   L Arabinitol [extracellular space] <-> L Arabinitol [cytosol]

2. Acetaldehyde reversible transport
   Acetaldehyde [extracellular space] <-> Acetaldehyde [cytosol]
   Genes: none (spontaneous)

3. L alanine reversible transport via proton symport
   L-Alanine [extracellular space] + H+ [extracellular space] -> L-Alanine [cytosol] + H+ [cytosol]
   Genes: k141_1_8

4. Alanine-Sodium symporter
   L-Alanine [extracellular space] + Sodium [extracellular space] -> L-Alanine [cytosol] + Sodium [cytosol]
   Genes: k141_1_8 or k141_63_15

5. L-asparagine transport in via sodium symport
   L-Asparagine [extracellular space] + Sodium [extracellular space] -> L-Asparagine [cytosol] + Sodium [cytosol]
   Genes: k141_63_15

6. Benzoate transport (diffusion)
   Benzoate [extracellular space] <-> Benzoate [cytosol]
   Genes: none (spontaneous)

7. CAATPS
   ATP [cytosol] + 2 Calcium [cytosol] + H2O [cytosol] -> ADP [cytosol] + 2 Calcium [extracellular space] + H+ [extracellular space] + Phosphate [cytosol]
   Genes: k141_71_101

8. CO2 transporter via diffusion
   CO2 [extracellular space] <-> CO2 [cytosol]
   Genes: none (spontaneous)

9. Deoxyribose transport via ABC system
   ATP [cytosol] + Deoxyribose [extracellular space] + H2O [cytosol] -> ADP [cytosol] + Deoxyribose [cytosol] + H+ [cytosol] + Phosphate [cytosol]
   Genes: k141_17_226

10. D lactate transport via proton symport
   H+ [extracellular space] + D-Lactate [extracellular space] -> H+ [cytosol] + D-Lactate [cytosol]
   Genes: k141_133_169

11. Iron  II  transport
   Fe2+ [extracellular space] -> Fe2+ [cytosol]
   Genes: k141_16_133 or k141_17_217 or k141_1_16 or k141_96_14

12. Glycoaldehydye reversible transport
   Glycolaldehyde [extracellular space] <-> Glycolaldehyde [cytosol]

13. D-glucose transport in via proton symport
   D-Glucose [extracellular space] + H+ [extracellular space] -> D-Glucose [cytosol] + H+ [cytosol]
   Genes: k141_17_11 or k141_80_71

14. Glyceraldehyde facilitated diffusion
   D-Glyceraldehyde [extracellular space] <-> D-Glyceraldehyde [cytosol]
   Genes: k141_33_74

15. Glycolate transport via diffusion
   Glycolate [extracellular space] <-> Glycolate [cytosol]

16. Glycolate transport via proton symport, reversible
   Glycolate [extracellular space] + H+ [extracellular space] -> Glycolate [cytosol] + H+ [cytosol]
   Genes: k141_133_169

17. Glycerol transport via channel
   Glycerol [cytosol] <-> Glycerol [extracellular space]
   Genes: k141_33_74 or k141_38_31

18. Glycine reversible transport via proton symport
   Glycine [extracellular space] + H+ [extracellular space] -> Glycine [cytosol] + H+ [cytosol]
   Genes: k141_1_8

19. Glycine transport via sodium symport
   Glycine [extracellular space] + Sodium [extracellular space] -> Glycine [cytosol] + Sodium [cytosol]
   Genes: k141_63_15

20. Guanine transport
   Guanine [extracellular space] <-> Guanine [cytosol]
   Genes: k141_79_29

21. H2O transport via diffusion
   H2O [extracellular space] <-> H2O [cytosol]
   Genes: k141_33_74 or k141_38_31 or k141_40_81 or k141_80_71 (can also be spontaneous)

22. HMR 9638
   4-Aminobutanal [cytosol] <-> 4-Aminobutanal [extracellular space]

23. Potassium reversible transport  via proton symport
   H+ [extracellular space] + Potassium [extracellular space] -> H+ [cytosol] + Potassium [cytosol]
   Genes: k141_16_111 or (k141_16_111 and k141_53_25)

24. Lactose transport via proton symport
   H+ [extracellular space] + Lactose [extracellular space] -> H+ [cytosol] + Lactose [cytosol]

25. L lactate reversible transport via proton symport
   H+ [extracellular space] + L-Lactate [extracellular space] -> H+ [cytosol] + L-Lactate [cytosol]
   Genes: k141_133_169

26. D mannose transport in via proton symport
   H+ [extracellular space] + D-Mannose [extracellular space] -> H+ [cytosol] + D-Mannose [cytosol]
   Genes: k141_17_21 or k141_2_197 or k141_93_19

27. Sodium transport (uniport)
   Sodium [extracellular space] -> Sodium [cytosol]
   Genes: k141_80_58 or k141_80_71

28. Sodium proton antiporter  HNA is 11
   H+ [extracellular space] + Sodium [cytosol] -> H+ [cytosol] + Sodium [extracellular space]
   Genes: k141_116_136 or k141_123_108 or k141_16_34 or k141_33_134

29. Ammonia reversible transport
   Ammonium [extracellular space] <-> Ammonium [cytosol]
   Genes: k141_53_17

30. NO transport (diffusion)
   Nitric oxide [extracellular space] <-> Nitric oxide [cytosol]

31. Octadecenoate  n C181  transport in via uniport
   Octadecenoate (n-C18:1) [extracellular space] <-> Octadecenoate (n-C18:1) [cytosol]

32. Phenylacetaldehyde transport  extracellular
   Phenylacetaldehyde [cytosol] <-> Phenylacetaldehyde [extracellular space]

33. Heme transport
   Protoheme [extracellular space] <-> Protoheme [cytosol]

34. Phosphate reversible transport via symport
   H+ [extracellular space] + Phosphate [extracellular space] -> H+ [cytosol] + Phosphate [cytosol]
   Genes: k141_16_80 or k141_70_60

35. L proline reversible transport via proton symport
   H+ [extracellular space] + L-Proline [extracellular space] -> H+ [cytosol] + L-Proline [cytosol]
   Genes: k141_33_160

36. Na+/Proline-L symporter
   Sodium [extracellular space] + L-Proline [extracellular space] -> Sodium [cytosol] + L-Proline [cytosol]
   Genes: k141_80_58

37. Putrescine/ornithine antiporter
   Ornithine [cytosol] + Putrescine [extracellular space] <-> Ornithine [extracellular space] + Putrescine [cytosol]

38. Spermidine transport in via proton antiport
   H+ [extracellular space] + Spermidine [cytosol] -> H+ [cytosol] + Spermidine [extracellular space]

39. Succinate transport via proton symport
   H+ [extracellular space] + Succinate [extracellular space] -> H+ [cytosol] + Succinate [cytosol]
   Genes: k141_89_14

40. Thymine reversible transport via facilated diffusion
   Thymine [extracellular space] <-> Thymine [cytosol]
   Genes: k141_79_29

41. Uracil transport via facilated diffusion
   Uracil [extracellular space] <-> Uracil [cytosol]
   Genes: k141_129_200 or k141_79_29

42. Urea transport via facilitate diffusion
   Urea [extracellular space] <-> Urea [cytosol]
   Genes: k141_33_74 or k141_38_31 or k141_80_58 or k141_80_71

43. D xylose reversible transport
   D-Xylose [extracellular space] <-> D-Xylose [cytosol]
   Genes: k141_129_44